AGORA2 Bacillus cereus HuA3 9: Biosynthesis of 12-, 14- and 16-membered macrolides
Organism: Bacillus cereus HuA3 9
3 reactions and 2 genes.

reaction | equation | compartment | EC | gene rule | PMID
S-Adenosyl-L-methionine: Avermectin B2b aglycone methyltransferase | Avermectin B2b aglycone + S-Adenosyl-L-methionine <=> S-Adenosyl-L-homocysteine + Avermectin A2b aglycone + H+ | cytosol | - | IGA_RS05320 or WP_002064272.1 | -
S-Adenosyl-L-methionine: Avermectin B1a aglycone methyltransferase | Avermectin B1a aglycone + S-Adenosyl-L-methionine <=> S-Adenosyl-L-homocysteine + Avermectin A1a aglycone + H+ | cytosol | - | IGA_RS05320 or WP_002064272.1 | -
S-Adenosyl-L-methionine:  Avermectin B1b aglycone methyltransferase | Avermectin B1b aglycone + S-Adenosyl-L-methionine <=> S-Adenosyl-L-homocysteine + Avermectin A1b aglycone + H+ | cytosol | - | WP_002064272.1 or IGA_RS05320 | -

Genes: IGA_RS05320, WP_002064272.1